Starch and sucrose metabolism in an organism or community that the file does not name
Subsystem of SRR9219946.asm1 (Gibbons-Lab/2021_microbiome_course_data), a genome-scale metabolic model of an organism or community that the file does not name. It holds 13 reactions and 13 genes.
The model file names no subsystems; reactions are grouped by the subsystem or pathway that their identifiers have in BiGG, VMH, KEGG or MetaCyc, so a group may be only a fragment of its pathway.

1. 6PHBG_2
   Cellobiose 6 phosphate C12H21O14P + H2O → D-Glucose 6-phosphate + D-Glucose + 2 H+  (cytosol)
   Genes: k141_60_123 or k141_64_284

2. Beta-fructofuranosidase (FFSD1r)
   H2O + Alpha,alpha'-Trehalose 6-phosphate ⇌ D-Fructose + D-Glucose 6-phosphate  (cytosol)
   Genes: k141_116_18

3. Maltose 6  phosphate glucosidase (MAL6PG), EC 3.2.1.122
   H2O + Maltose 6'-phosphate ⇌ D-Glucose 6-phosphate + D-Glucose  (cytosol)
   Genes: k141_116_18 or k141_64_284

4. Beta-glucosidase (BGLA), EC 3.2.1.21, 3.2.1.74
   Cellobiose + H2O ⇌ 2 D-Glucose  (cytosol)
   Genes: k141_131_118 or k141_64_84

5. Glycogen synthase  ADPGlc   4 units (GLCS3_1)
   4 ADPglucose → 4 ADP + Glycogen 4 units linear glucan + 4 H+  (cytosol)
   Genes: k141_53_122

6. 1 4 alpha glucan branching enzyme  glyg4n   bglyg4n (GLBRAN3)
   Glycogen 4 units linear glucan → Branching glycogen 4 units  (cytosol)
   Genes: k141_53_119

7. Glycogen phosphorylase  4 units (GLCP4)
   Branching glycogen 4 units + 4 Phosphate → 4 D-Glucose 1-phosphate  (cytosol)
   Genes: k141_53_123

8. Glycogen debranching enzyme  bglyg4n   glyg4n (GLDBRAN3)
   Branching glycogen 4 units → Glycogen 4 units linear glucan  (cytosol)
   Genes: k141_53_120

9. Glycogen phosphorylase  4 units (GLCP3)
   Glycogen 4 units linear glucan + 4 Phosphate → 4 D-Glucose 1-phosphate  (cytosol)
   Genes: k141_53_123

10. Isoamylase (ISOAML)
   Branching glycogen 4 units + H2O → Maltotetraose  (cytosol)
   Genes: k141_53_120

11. Alpha glucosidase (MALT), EC 3.2.1.20
   H2O + Maltose → 2 D-Glucose  (cytosol)
   Genes: k141_39_26 or k141_40_32

12. MNXR86162 (PEPA)
   Maltose + Phosphate → H2O + Maltose 6'-phosphate  (cytosol)
   Genes: k141_134_212

13. PGMT_2
   Beta D Glucose 1 phosphate → D-Glucose 6-phosphate  (cytosol)
   Genes: k141_116_50

Genes: k141_60_123, k141_64_284, k141_131_118, k141_64_84, k141_116_18, k141_53_119, k141_53_123, k141_53_122, k141_53_120, k141_39_26, k141_40_32, k141_134_212, k141_116_50